Path2Models BMID000000140572: Phenylalanine, tyrosine and tryptophan biosynthesis
Organism: Dehalogenimonas lykanthroporepellens (strain ATCC BAA-1523 / JCM 15061 / BL-DC-9)
29 reactions and 41 genes.
The model assigns no subsystems; reactions are grouped by the KEGG pathway of their KEGG reaction, so a group may be only a fragment of its pathway. Arrows are two-way because the pipeline did not curate directions.

reaction | equation | compartment | EC | gene rule | PMID
L-serine hydro-lyase [adding 1-C-(indol-3-yl)glycerol 3-phosphate; L-tryptophan and glyceraldehyde-3-phosphate-forming] | H2O + D-glyceraldehyde 3-phosphate + L-tryptophan zwitterion <-> L-serine + (1S,2R)-1-C-(indol-3-yl)glycerol 3-phosphate(2-) | intracellular | 4.2.1.20 | Dehly_0499 or Dehly_0500 or Dehly_0648 or MetaCyc_GH8P_515_MONOMER or MetaCyc_GH8P_516_MONOMER or MetaCyc_GH8P_672_MONOMER | -
(1S,2R)-1-C-(indol-3-yl)glycerol 3-phosphate D-glyceraldehyde-3-phosphate-lyase | indole + D-glyceraldehyde 3-phosphate <-> (1S,2R)-1-C-(indol-3-yl)glycerol 3-phosphate(2-) | intracellular | 4.1.2.8, 4.2.1.20 | Dehly_0500 or MetaCyc_GH8P_515_MONOMER or MetaCyc_GH8P_516_MONOMER or MetaCyc_GH8P_672_MONOMER | -
1-(2-Carboxyphenylamino)-1-deoxy-D-ribulose-5-phosphate carboxy-lyase(cyclizing) | H(+) + 1-(2-carboxylatophenylamino)-1-deoxy-D-ribulose 5-phosphate(3-) <-> CO(2) + H2O + (1S,2R)-1-C-(indol-3-yl)glycerol 3-phosphate(2-) | intracellular | 4.1.1.48 | Dehly_0497 or MetaCyc_GH8P_513_MONOMER | -
prephenate hydro-lyase (decarboxylating; phenylpyruvate-forming) | H(+) + prephenate <-> CO(2) + H2O + keto-phenylpyruvate | intracellular | 1.3.1.12, 4.2.1.51, 4.2.1.91 | Dehly_0218 or Dehly_1488 or MetaCyc_GH8P_223_MONOMER or MetaCyc_GH8P_1537_MONOMER | -
L-arogenate hydro-lyase (decarboxylating; L-phenylalanine-forming) | H(+) + L-arogenate(1-) <-> CO(2) + H2O + L-phenylalanine | intracellular | 4.2.1.51, 4.2.1.91 | Dehly_0218 or Dehly_1488 | -
Prephenate:NAD+ oxidoreductase(decarboxylating) | prephenate + NAD(+) <-> NADH(2-) + CO(2) + 3-(4-hydroxyphenyl)pyruvate | intracellular | 1.3.1.12, 1.3.1.43, 1.3.1.52 | Dehly_0217 or MetaCyc_GH8P_222_MONOMER | -
L-tyrosine:2-oxoglutarate aminotransferase | 2-oxoglutarate + L-tyrosine zwitterion <-> 3-(4-hydroxyphenyl)pyruvate + L-glutamate | intracellular | 2.6.1.1, 2.6.1.5, 2.6.1.57, 2.6.1.9 | Dehly_0655 or Dehly_0713 | -
Prephenate:NADP+ oxidoreductase(decarboxylating) | CO(2) + 3-(4-hydroxyphenyl)pyruvate + NADPH <-> NADP(+) + prephenate | intracellular | 1.3.1.13, 1.3.1.43 | Dehly_0217 or MetaCyc_GH8P_222_MONOMER | -
Shikimate:NADP+ 3-oxidoreductase | H(+) + NADPH + 3-Dehydroshikimate <-> NADP(+) + shikimate | intracellular | 1.1.1.25, 1.1.1.282 | Dehly_0222 or MetaCyc_GH8P_227_MONOMER | -
ATP:shikimate 3-phosphotransferase | H(+) + 3-phosphoshikimate + ADP <-> ATP + shikimate | intracellular | 2.7.1.71 | Dehly_0221 or MetaCyc_GH8P_226_MONOMER | -
Shikimate:pyrroloquinoline-quinone 3-oxidoreductase | 3-Dehydroshikimate + pyrroloquinoline quinol(3-) <-> pyrroloquinoline quinone + shikimate | intracellular | 1.1.5.8, 1.1.99.25 | Dehly_0222 | -
shikimate:NAD+ 3-oxidoreductase | H(+) + NADH(2-) + 3-Dehydroshikimate <-> shikimate + NAD(+) | intracellular | 1.1.1.-, 1.1.1.25, 1.1.1.282 | Dehly_0222 | -
L-phenylalanine:NAD+ oxidoreductase (deaminating) | H2O + NAD(+) + L-phenylalanine <-> H(+) + NADH(2-) + NH4(+) + keto-phenylpyruvate | intracellular | 1.4.1.20, 1.4.1.9 | Dehly_0655 or Dehly_0713 | -
chorismate pyruvate-lyase (amino-accepting; anthranilate-forming) | H(+) + anthranilate + H2O + pyruvate <-> NH4(+) + chorismate(2-) | intracellular | 4.1.3.27 | Dehly_0494 or Dehly_0495 | -
5-O-(1-Carboxyvinyl)-3-phosphoshikimate phosphate-lyase (chorismate-forming) | chorismate(2-) + phosphate <-> 5-O-(1-carboxylatovinyl)-3-phosphonatoshikimate | intracellular | 4.2.3.5 | Dehly_0219 or MetaCyc_GH8P_224_MONOMER | -
Phosphoenolpyruvate:3-phosphoshikimate 5-O-(1-carboxyvinyl)-transferase | 3-phosphoshikimate + phosphoenolpyruvate <-> 5-O-(1-carboxylatovinyl)-3-phosphonatoshikimate + phosphate | intracellular | 2.5.1.19 | Dehly_0220 or MetaCyc_GH8P_225_MONOMER | -
Chorismate pyruvate-lyase (amino-accepting) | H(+) + anthranilate + pyruvate + L-glutamate <-> chorismate(2-) + L-glutamine zwitterion | intracellular | 4.1.3.27 | Dehly_0494 or Dehly_0495 or MetaCyc_GH8P_510_MONOMER | -
Chorismate pyruvatemutase | chorismate(2-) <-> prephenate | intracellular | 5.4.99.5 | Dehly_0218 or MetaCyc_GH8P_223_MONOMER | -
L-Phenylalanine:oxygen oxidoreductase (deaminating) | H2O + dioxygen + L-phenylalanine <-> NH4(+) + keto-phenylpyruvate + hydrogen peroxide | intracellular | 1.4.3.2 | Dehly_0655 or Dehly_0713 | -
L-Tyrosine:oxygen oxidoreductase (deaminating) | H(+) + H2O + dioxygen + L-tyrosine zwitterion <-> H(+) + NH4(+) + 3-(4-hydroxyphenyl)pyruvate + hydrogen peroxide | intracellular | 1.4.3.2 | Dehly_0655 or Dehly_0713 | -
L-tyrosine:pyruvate aminotransferase | pyruvate + L-tyrosine zwitterion <-> 3-(4-hydroxyphenyl)pyruvate + L-alanine zwitterion | intracellular | 2.6.1.58 | Dehly_0655 or Dehly_0713 | -
L-phenylalanine:pyruvate aminotransferase | pyruvate + L-phenylalanine <-> keto-phenylpyruvate + L-alanine zwitterion | intracellular | 2.6.1.58 | Dehly_0655 or Dehly_0713 | -
L-Phenylalanine:2-oxoglutarate aminotransferase | 2-oxoglutarate + L-phenylalanine <-> keto-phenylpyruvate + L-glutamate | intracellular | 2.6.1.1, 2.6.1.24, 2.6.1.42, 2.6.1.5, 2.6.1.57, 2.6.1.58, 2.6.1.60, 2.6.1.7, 2.6.1.9 | Dehly_0655 or Dehly_0713 | -
L-serine hydro-lyase (adding indole; L-tryptophan-forming) | H2O + L-tryptophan zwitterion <-> indole + L-serine | intracellular | 4.2.1.122, 4.2.1.20 | Dehly_0499 or Dehly_0648 or Dehly_0500 or MetaCyc_GH8P_515_MONOMER or MetaCyc_GH8P_516_MONOMER or MetaCyc_GH8P_672_MONOMER | -
Phosphoenolpyruvate:D-erythrose-4-phosphate C-(1-carboxyvinyl)transferase (phosphate hydrolysing, 2-carboxy-2-oxoethyl-forming) | H2O + D-erythrose 4-phosphate(2-) + phosphoenolpyruvate <-> 7-phospho-2-dehydro-3-deoxy-D-arabino-heptonate + phosphate | intracellular | 2.5.1.54, 4.1.2.15 | Dehly_0136 or Dehly_0225 or MetaCyc_GH8P_140_MONOMER or MetaCyc_GH8P_230_MONOMER | -
2-Dehydro-3-deoxy-D-arabino-heptonate 7-phosphate phosphate-lyase (cyclyzing) | (-)-3-dehydroquinate + phosphate <-> 7-phospho-2-dehydro-3-deoxy-D-arabino-heptonate | intracellular | 4.2.3.4, 4.6.1.3 | Dehly_0115 or Dehly_0224 or MetaCyc_GH8P_117_MONOMER or MetaCyc_GH8P_229_MONOMER | -
N-(5-Phospho-D-ribosyl)anthranilate:pyrophosphate phosphoribosyl-transferase | anthranilate + 5-phosphoribosyl diphosphate <-> diphosphate(3-) + N-(5-phosphonato-beta-D-ribosyl)anthranilate | intracellular | 2.4.2.18 | Dehly_0496 or MetaCyc_GH8P_512_MONOMER | -
N-(5-Phospho-beta-D-ribosyl)anthranilate ketol-isomerase | N-(5-phosphonato-beta-D-ribosyl)anthranilate <-> 1-(2-carboxylatophenylamino)-1-deoxy-D-ribulose 5-phosphate(3-) | intracellular | 5.3.1.24 | Dehly_0498 or MetaCyc_GH8P_514_MONOMER | -
3-Dehydroquinate hydro-lyase | H2O + 3-Dehydroshikimate <-> (-)-3-dehydroquinate | intracellular | 4.2.1.10 | Dehly_0223 or MetaCyc_GH8P_228_MONOMER | -

Genes: Dehly_0499, Dehly_0500, Dehly_0648, MetaCyc_GH8P_515_MONOMER, MetaCyc_GH8P_516_MONOMER, MetaCyc_GH8P_672_MONOMER, Dehly_0136, Dehly_0225, MetaCyc_GH8P_140_MONOMER, MetaCyc_GH8P_230_MONOMER, Dehly_0219, MetaCyc_GH8P_224_MONOMER, Dehly_0497, MetaCyc_GH8P_513_MONOMER, Dehly_0498, MetaCyc_GH8P_514_MONOMER, Dehly_0496, MetaCyc_GH8P_512_MONOMER, Dehly_0494, Dehly_0495, MetaCyc_GH8P_510_MONOMER, Dehly_0218, MetaCyc_GH8P_223_MONOMER, Dehly_1488, MetaCyc_GH8P_1537_MONOMER, Dehly_0217, MetaCyc_GH8P_222_MONOMER, Dehly_0220, MetaCyc_GH8P_225_MONOMER, Dehly_0221, MetaCyc_GH8P_226_MONOMER, Dehly_0222, MetaCyc_GH8P_227_MONOMER, Dehly_0223, MetaCyc_GH8P_228_MONOMER, Dehly_0115, Dehly_0224, MetaCyc_GH8P_117_MONOMER, MetaCyc_GH8P_229_MONOMER, Dehly_0655, Dehly_0713